Cardiolipin Biosynthesis CL(12:0/12:0/20:1(13Z)/26:0) (PW006084)

Organism: Saccharomyces cerevisiae S288C
Source: YMDB

Reactions of these enzymes among the pathway's metabolites:
1. PA(12:0/12:0) + Hydrogen Ion + Cytidine triphosphate => Pyrophosphate + CDP-DG(12:0/12:0); enzyme: Phosphatidate cytidylyltransferase (CDS1), Phosphatidate cytidylyltransferase, mitochondrial (TAM41)
2. CDP-DG(12:0/12:0) + Glycerol 3-phosphate => PGP(12:0/12:0) + Hydrogen Ion + Cytidine monophosphate; enzyme: CDP-diacylglycerol--glycerol-3-phosphate 3-phosphatidyltransferase (PGS1)
3. PGP(12:0/12:0) + Water => Phosphate + PG(12:0/12:0); enzyme: Phosphatidylglycerophosphatase GEP4, mitochondrial (GEP4)
4. PG(12:0/12:0) + CDP-DG(20:1(13Z)/26:0) => Cytidine monophosphate + Hydrogen Ion + CL(12:0/12:0/20:1(13Z)/26:0); enzyme: Cardiolipin synthase (CRD1)
5. CL(12:0/12:0/20:1(13Z)/26:0) => 1-MLCL(0:0/12:0/12:0/20:1(13Z)); enzyme: Cld1p (N1P9W4)
6. 2-MLCL(16:0/16:0/16:0/0:0) => CL(12:0/12:0/20:1(13Z)/26:0); enzyme: Taz1p (N1NWI7)

Proteins:
Probable 1-acyl-sn-glycerol-3-phosphate acyltransferase (SLC1, YDL052C, P33333); Glycerol-3-phosphate O-acyltransferase 1 (GPT1, YBL011W, P32784); Glycerol-3-phosphate O-acyltransferase 2 (GPT2, YKR067W, P36148); Lysophospholipid acyltransferase (ALE1, YOR175C, Q08548); CDP-diacylglycerol--glycerol-3-phosphate 3-phosphatidyltransferase (PGS1, YCL004W, P25578); Phosphatidate cytidylyltransferase (CDS1, YBR029C, P38221); Cardiolipin synthase (CRD1, YDL142C, Q07560); Lipase 5 (TGL5, YOR081C, Q12043); Lipase 4 (TGL4, YKR089C, P36165); Phosphatidylglycerophosphatase GEP4, mitochondrial (GEP4, YHR100C, P38812); Taz1p (N1NWI7); Cld1p (N1P9W4); Mitochondrial distribution and morphology protein 35 (MDM35, YKL053C-A, O60200); Mitochondrial distribution and morphology protein 10 (MDM10, YAL010C, P18409); Maintenance of mitochondrial morphology protein 1 (MMM1, YLL006W, P41800); Mitochondrial distribution and morphology protein 34 (MDM34, YGL219C, P53083); Phosphatidate cytidylyltransferase, mitochondrial (TAM41, YGR046W, P53230); Protein UPS1, mitochondrial (UPS1, YLR193C, Q05776); Lysophosphatidic acid:oleoyl-CoA acyltransferase 1 (LOA1, YPR139C, Q06508); Mitochondrial distribution and morphology protein 12 (MDM12, YOL009C, Q92328)

Metabolites:
Coenzyme A; Glycerol 3-phosphate; Pyrophosphate; LPA(16:0/0:0); Cytidine triphosphate; Palmityl-CoA; Dihydroxyacetone phosphate; Cytidine monophosphate; NADPH; NADP; hexadec-2-enoyl-CoA; palmitoyl-CoA; hydron; water; phosphate; PA(16:0/16:1(9Z)); CL(12:0/12:0/20:1(13Z)/26:0); 1-MLCL(0:0/12:0/12:0/20:1(13Z)); 2-MLCL(16:0/16:0/16:0/0:0); CDP-DG(12:0/12:0); CDP-DG(20:1(13Z)/26:0); PA(12:0/12:0); PG(12:0/12:0); Glycerone phosphate; PGP(12:0/12:0)